One subsystem of AGORA 1.03 Butyrivibrio fibrisolvens 16/4, a genome-scale metabolic model of Butyrivibrio fibrisolvens 16/4: 22 reactions and 12 genes.

1. L-aspartate oxidase, EC 1.4.3.16, 1.4.3.2
   L-aspartate(1-) + H2O + O2 => Hydrogen peroxide + Ammonium + Oxaloacetate  (cytosol)
   Genes: 657324.3.peg.267

2. L-aspartate oxidase, EC 1.5.99
   L-aspartate(1-) + Fumarate => H+ + Iminoaspartate + Succinate  (cytosol)

3. quinolinate synthase, EC 2.5.1.72
   Dihydroxyacetone phosphate + Iminoaspartate => 2 H2O + phosphate + quinolinate(2-)  (cytosol)
   Genes: 657324.3.peg.268

4. Nicotinate-Nucleotide Diphosphorylase (Carboxylating), EC 2.4.2.19
   2 H+ + 5-Phospho-alpha-D-ribose 1-diphosphate + quinolinate(2-) => CO2 + Nicotinate D-ribonucleotide + Diphosphate  (cytosol)
   Genes: 657324.3.peg.266

5. Nicotinate-Nucleotide Adenylyltransferase, EC 2.7.7.1, 2.7.7.18
   ATP + H+ + Nicotinate D-ribonucleotide => Deamino-NAD+ + Diphosphate  (cytosol)
   Genes: 657324.3.peg.1681

6. NAD synthase (nh3), EC 6.3.1.5, 6.3.5.1
   ATP + Deamino-NAD+ + Ammonium => AMP + H+ + NAD+ + Diphosphate  (cytosol)
   Genes: (657324.3.peg.2114 and 657324.3.peg.2115) or 657324.3.peg.282

7. NAD Synthase (Glutamine-Hydrolysing), EC 6.3.5.1
   ATP + Deamino-NAD+ + L-glutamine + H2O => AMP + L-glutamate(1-) + H+ + NAD+ + Diphosphate  (cytosol)
   Genes: 657324.3.peg.2114 and 657324.3.peg.2115

8. Deamino-NAD+ Nucleotidohydrolase
   Deamino-NAD+ + H2O <=> AMP + 2 H+ + Nicotinate D-ribonucleotide  (cytosol)

9. Nicotinate-nucleotide dimethylbenzimidazole phosphoribosyltransferase, EC 2.4.2.21
   5,6-Dimethylbenzimidazole + Nicotinate D-ribonucleotide => N1-(5-Phospho-alpha-D-ribosyl)-5,6-dimethylbenzimidazole + H+ + Nicotinate  (cytosol)
   Genes: 657324.3.peg.1362

10. nicotinic acid mononucleotide pyrophosphorylase, EC 6.3.4.21
   ATP + H2O + Nicotinate + 5-Phospho-alpha-D-ribose 1-diphosphate => ADP + Nicotinate D-ribonucleotide + phosphate + Diphosphate  (cytosol)

11. Nicotinate D-Ribonucleotide Phosphohydrolase, EC 3.1.3.-, 3.1.3.5
   H2O + Nicotinate D-ribonucleotide => Nicotinate D-ribonucleoside + phosphate  (cytosol)
   Genes: 657324.3.peg.2040

12. Nicotinate D-Ribonucleoside Kinase, EC 2.7.1.173
   ATP + Nicotinate D-ribonucleoside => ADP + H+ + Nicotinate D-ribonucleotide  (cytosol)

13. Nicotinate D-Ribonucleotide:Pyrophosphate Phosphoribosyltransferase
   Nicotinate D-ribonucleotide + Diphosphate <=> H+ + Nicotinate + 5-Phospho-alpha-D-ribose 1-diphosphate  (cytosol)

14. NAPRTase, EC 2.4.2.11
   H+ + Nicotinate + 5-Phospho-alpha-D-ribose 1-diphosphate => Nicotinate D-ribonucleotide + Diphosphate  (cytosol)
   Genes: 657324.3.peg.421

15. nucleotide phosphatase, EC 2.4.2.1
   H+ + Nicotinate + alpha-D-Ribose 1-phosphate <=> Nicotinate D-ribonucleoside + phosphate  (cytosol)
   Genes: 657324.3.peg.3245

16. L-aspartate oxidase, EC 1.4.3.16
   L-aspartate(1-) + O2 => Hydrogen peroxide + H+ + Iminoaspartate  (cytosol)
   Genes: 657324.3.peg.267

17. L-aspartate oxidase
   L-aspartate(1-) + FMN => Reduced FMN + H+ + Iminoaspartate  (cytosol)
   Genes: 657324.3.peg.267

18. L-aspartate:nad[c]P+ oxidoreductase (deaminating)
   L-aspartate(1-) + NADP+ => 2 H+ + Iminoaspartate + NADPH  (cytosol)

19. NAD Kinase, EC 2.7.1.23
   ATP + NAD+ => ADP + H+ + NADP+  (cytosol)
   Genes: 657324.3.peg.1463

20. NAD kinase (dTTP), EC 2.7.1.23
   dTTP + NAD+ => dTDP + H+ + NADP+  (cytosol)
   Genes: 657324.3.peg.1463

21. nicotinamide-nucleotide amidase, EC 3.5.1.42
   H2O + NMN => Ammonium + Nicotinate D-ribonucleotide  (cytosol)

22. Purine-Nucleoside Phosphorylase, EC 2.4.2, 2.4.2.1
   phosphate + N-Ribosylnicotinamide <=> H+ + Nicotinamide + alpha-D-Ribose 1-phosphate  (cytosol)
   Genes: 657324.3.peg.3245

Subsystem: NAD metabolism